Path2Models BMID000000141641: Porphyrin and chlorophyll metabolism
Organism: Acholeplasma laidlawii (strain PG-8A)
5 reactions and 4 genes.
The model assigns no subsystems; reactions are grouped by the KEGG pathway of their KEGG reaction, so a group may be only a fragment of its pathway. Arrows are two-way because the pipeline did not curate directions.

reaction | equation | compartment | EC | gene rule | PMID
L-glutamate:tRNA(Glu) ligase (AMP-forming) | ATP + L-glutamate + tRNA(Glu) <=> diphosphate(3-) + AMP + L-glutamyl-tRNA(Glu) | intracellular | 6.1.1.17, 6.1.1.24 | gltX [ACL_0139] or MetaCyc_GI40_139_MONOMER | -
Uroporphyrinogen-III carboxy-lyase | 4 H(+) + uroporphyrinogen III(8-) <=> 4 CO(2) + coproporphyrinogen III(4-) | intracellular | 4.1.1.37 | - | -
coproporphyrinogen-III:S-adenosyl-L-methionine oxidoreductase(decarboxylating) | 2 CO(2) + 2 5'-deoxyadenosine + protoporphyrinogen(2-) + 2 L-methionine zwitterion <=> 2 S-adenosyl-L-methionine + coproporphyrinogen III(4-) | intracellular | 1.3.99.22 | hemW [ACL_0678] or MetaCyc_GI40_678_MONOMER | -
Coproporphyrinogen:oxygen oxidoreductase(decarboxylating) | 2 H(+) + dioxygen + coproporphyrinogen III(4-) <=> 2 CO(2) + 2 H2O + protoporphyrinogen(2-) | intracellular | 1.3.3.3 | hemW [ACL_0678] | -
protoheme ferro-lyase (protoporphyrin-forming) | 2 H(+) + heme b <=> Fe(2+) + Protoporphyrin | intracellular | 4.99.1.1 | - | -

Genes: hemW, MetaCyc_GI40_678_MONOMER, gltX, MetaCyc_GI40_139_MONOMER